Glycine, serine and threonine metabolism in Tistrella mobilis (strain KA081020-065)
Subsystem of Path2Models BMID000000142496, a genome-scale metabolic model of Tistrella mobilis (strain KA081020-065). It holds 29 reactions and 41 genes.
The model assigns no subsystems; reactions are grouped by the KEGG pathway of their KEGG reaction, so a group may be only a fragment of its pathway. Arrows are two-way because the pipeline did not curate directions.

reaction | equation | compartment | EC | gene rule | PMID
L-serine hydro-lyase (adding homocysteine; L-cystathionine-forming) | H2O + L-cystathionine dizwitterion ⇌ homocysteine zwitterion + L-serine | intracellular | 4.2.1.22 | TMO_c0648 | -
Trimethylaminoacetate:L-homosysteine S-methyltransferase | homocysteine zwitterion + betaine ⇌ N,N-dimethylglycine zwitterion + L-methionine zwitterion | intracellular | 2.1.1.5 | TMO_0826 or TMO_2416 | -
O-phospho-L-serine phosphohydrolase | H2O + O-phospho-L-serine ⇌ L-serine + phosphate | intracellular | 3.1.3.2, 3.1.3.26, 3.1.3.3, 3.1.3.8 | TMO_d0065 | -
5,10-Methylenetetrahydrofolate:glycine hydroxymethyltransferase | (6R)-5,10-methylenetetrahydrofolate + H2O + glycine ⇌ L-serine + (6S)-5,6,7,8-tetrahydrofolate | intracellular | 2.1.2.1 | TMO_1825 or TMO_3320 or TMO_c0280 or TMO_2790 | -
L-serine ammonia-lyase | NH4(+) + pyruvate ⇌ L-serine | intracellular | 4.2.1.13, 4.3.1.15, 4.3.1.17, 4.3.1.19 | TMO_c0504 or TMO_1612 or TMO_1883 or TMO_c0333 | -
L-serine hydro-lyase [adding 1-C-(indol-3-yl)glycerol 3-phosphate; L-tryptophan and glyceraldehyde-3-phosphate-forming] | H2O + D-glyceraldehyde 3-phosphate + L-tryptophan zwitterion ⇌ L-serine + (1S,2R)-1-C-(indol-3-yl)glycerol 3-phosphate(2-) | intracellular | 4.2.1.20 | TMO_3234 or TMO_3235 | -
L-serine hydro-lyase (adding hydrogen sulfide, L-cysteine-forming) | H2O + L-cysteine zwitterion ⇌ H(+) + L-serine + hydrogen sulfide | intracellular | 4.2.1.22, 4.4.1.1 | TMO_c0648 | -
L-Serine:glyoxylate aminotransferase | L-serine + glyoxylate ⇌ glycine + 3-hydroxypyruvate | intracellular | 2.6.1.45 | TMO_1825 or TMO_3320 or TMO_c0280 | -
L-Allothreonine acetaldehyde-lyase | glycine + acetaldehyde ⇌ L-allothreonine zwitterion | intracellular | 4.1.2.48, 4.1.2.49, 4.1.2.5 | TMO_0939 | -
sarcosine:oxygen oxidoreductase (demethylating) | H2O + sarcosine + dioxygen ⇌ hydrogen peroxide + glycine + formaldehyde | intracellular | 1.5.3.1 | TMO_b0540 or TMO_b0541 or TMO_b0542 or TMO_b0543 | -
sarcosine:electron-transfer flavoprotein oxidoreductase (demethylating) | H2O + Electron-transferring flavoprotein + sarcosine ⇌ a reduced electron-transfer flavoprotein + glycine + formaldehyde | intracellular | 1.5.8.3 | TMO_b0540 or TMO_b0541 or TMO_b0542 or TMO_b0543 | -
L-threonine acetaldehyde-lyase (glycine-forming) | glycine + acetaldehyde ⇌ L-threonine zwitterion | intracellular | 4.1.2.48, 4.1.2.5 | TMO_0939 | -
L-threonine ammonia-lyase (2-oxobutanoate-forming) | NH4(+) + 2-oxobutanoate ⇌ L-threonine zwitterion | intracellular | 4.3.1.19 | TMO_1612 or TMO_1883 or TMO_c0333 | -
O-phospho-L-homoserine phosphate-lyase (adding water;L-threonine-forming) | O-phosphonato-L-homoserine(2-) + H2O ⇌ L-threonine zwitterion + phosphate | intracellular | 4.2.3.1, 4.2.99.2 | TMO_2804 or TMO_c0670 | -
glycine:lipoylprotein oxidoreductase (decarboxylating and acceptor-aminomethylating) | CO(2) + S(8)-aminomethyldihydrolipoylprotein ⇌ glycine + lipoylprotein | intracellular | 1.4.4.2 | TMO_2787 or TMO_2788 | -
succinyl-CoA:glycine C-succinyltransferase (decarboxylating) | H(+) + glycine + succinyl-CoA(5-) ⇌ CoA + CO(2) + 5-aminolevulinate | intracellular | 2.3.1.37 | TMO_2051 | -
dihydrolipoylprotein:NAD+ oxidoreductase | H(+) + NADH(2-) + lipoylprotein ⇌ dihydrolipoylprotein + NAD(+) | intracellular | 1.8.1.4 | TMO_3004 or TMO_b0193 | -
S-aminomethyldihydrolipoylprotein:(6S)-tetrahydrofolate aminomethyltransferase (ammonia-forming) | NH4(+) + dihydrolipoylprotein + (6R)-5,10-methylenetetrahydrofolate ⇌ (6S)-5,6,7,8-tetrahydrofolate + S(8)-aminomethyldihydrolipoylprotein | intracellular | 2.1.2.10 | TMO_2790 or TMO_1825 or TMO_3320 or TMO_c0280 | -
3-Phospho-D-glycerate:NAD+ 2-oxidoreductase | H(+) + NADH(2-) + 3-phospho-hydroxypyruvate ⇌ 3-phospho-D-glycerate + NAD(+) | intracellular | 1.1.1.95 | TMO_0919 | -
2-Phospho-D-glycerate 2,3-phosphomutase | 3-phospho-D-glycerate ⇌ 2-phospho-D-glycerate | intracellular | 5.4.2.1, 5.4.2.4 | TMO_1794 or TMO_2020 or TMO_2974 | -
L-Homoserine:NAD+ oxidoreductase | H(+) + NADH(2-) + L-aspartate 4-semialdehyde ⇌ L-homoserine zwitterion + NAD(+) | intracellular | 1.1.1.3 | TMO_1943 | -
ATP:L-homoserine O-phosphotransferase | H(+) + O-phosphonato-L-homoserine(2-) + ADP ⇌ ATP + L-homoserine zwitterion | intracellular | 2.7.1.39 | TMO_2794 | -
L-homoserine:NADP+ oxidoreductase | H(+) + L-aspartate 4-semialdehyde + NADPH ⇌ L-homoserine zwitterion + NADP(+) | intracellular | 1.1.1.3 | TMO_1943 | -
L-Aspartate-4-semialdehyde:NADP+ oxidoreductase (phosphorylating) | H(+) + 4-phosphonato-L-aspartic acid(2-) + NADPH ⇌ L-aspartate 4-semialdehyde + NADP(+) + phosphate | intracellular | 1.2.1.11 | TMO_3012 or TMO_3255 | -
D-Glycerate:NADP+ 2-oxidoreductase | H(+) + 3-hydroxypyruvate + NADPH ⇌ D-glycerate + NADP(+) | intracellular | 1.1.1.79, 1.1.1.81, 1.1.1.92 | TMO_0274 or TMO_1177 or TMO_b0269 or TMO_c0319 | -
D-Glycerate:NAD+ 2-oxidoreductase | H(+) + NADH(2-) + 3-hydroxypyruvate ⇌ D-glycerate + NAD(+) | intracellular | 1.1.1.26, 1.1.1.29, 1.1.1.79, 1.1.1.81 | TMO_0274 or TMO_1177 or TMO_b0269 or TMO_c0319 | -
ATP:L-aspartate 4-phosphotransferase | ATP + L-aspartate(1-) ⇌ 4-phosphonato-L-aspartic acid(2-) + ADP | intracellular | 2.7.2.4 | TMO_0375 | -
3-Phosphoserine:2-oxoglutarate aminotransferase | 2-oxoglutarate + O-phospho-L-serine ⇌ 3-phospho-hydroxypyruvate + L-glutamate | intracellular | 2.6.1.52 | TMO_0918 | -
aminoacetone:oxygen oxidoreductase(deaminating) | NH4(+) + hydrogen peroxide + methylglyoxal ⇌ ammonioacetone + H2O + dioxygen | intracellular | 1.4.3.21, 1.4.3.4 | TMO_3343 | -

Genes: TMO_1794, TMO_2020, TMO_2974, TMO_0919, TMO_c0648, TMO_0939, TMO_0375, TMO_0918, TMO_b0540, TMO_b0541, TMO_b0542, TMO_b0543, TMO_d0065, TMO_1825, TMO_3320, TMO_c0280, TMO_2790, TMO_1612, TMO_1883, TMO_c0333, TMO_2804, TMO_c0670, TMO_3012, TMO_3255, TMO_c0504, TMO_2794, TMO_2787, TMO_2788, TMO_2051, TMO_1943, TMO_0274, TMO_1177, TMO_b0269, TMO_c0319, TMO_3343, TMO_3004, TMO_b0193, TMO_3234, TMO_3235, TMO_0826, TMO_2416